Lactobacillus rhamnosus CRL1505 (Tjmoutinho/Lactobacillus): Fatty acid biosynthesis
Organism: Lacticaseibacillus rhamnosus
12 reactions and 5 genes.
The model file names no subsystems; reactions are grouped by the subsystem or pathway that their identifiers have in BiGG, VMH, KEGG or MetaCyc, so a group may be only a fragment of its pathway.

1. [Acyl-carrier-protein] acetyltransferase
   CoA + H+ + hexadecanoyl-acp ⇌ Palmitoyl-CoA + ACP  (cytosol)
   Genes: 1286405_._4_._peg_._1225

2. Malonyl-CoA:[acyl-carrier-protein] S-malonyltransferase, EC 2.3.1.39, 2.3.1.85, 2.3.1.86
   H+ + Malonyl-CoA + ACP ⇌ CoA + Malonyl-acyl-carrierprotein-  (cytosol)
   Genes: 1286405_._4_._peg_._1225

3. butyryl-[acyl-carrier protein]:malonyl-[acyl-carrier-protein] C-acyltransferase (decarboxylating), EC 2.3.1.179, 2.3.1.180, 2.3.1.41
   Butyryl-ACP + Malonyl-acyl-carrierprotein- → CO2 + 3-Oxohexanoyl-[acp] + ACP  (cytosol)
   Genes: 1286405_._4_._peg_._1223 and 1286405_._4_._peg_._1228

4. acetyl-CoA:[acyl-carrier-protein] S-acetyltransferase, EC 2.3.1.179, 2.3.1.180, 2.3.1.38
   Acetyl-CoA + ACP ⇌ CoA + Acetyl-ACP  (cytosol)
   Genes: 1286405_._4_._peg_._1223 and 1286405_._4_._peg_._1228

5. Acyl-[acyl-carrier-protein]:malonyl-[acyl-carrier-protein] C-acyltransferase (decarboxylating), EC 2.3.1.179, 2.3.1.180, 2.3.1.41
   Malonyl-acyl-carrierprotein- + Acetyl-ACP → CO2 + Acetoacetyl-ACP + ACP  (cytosol)
   Genes: 1286405_._4_._peg_._1223 and 1286405_._4_._peg_._1228

6. hexanoyl-[acyl-carrier protein]:malonyl-[acyl-carrier-protein] C-acyltransferase (decarboxylating), EC 2.3.1.179, 2.3.1.180, 2.3.1.41
   H+ + Hexanoyl-ACP + Malonyl-acyl-carrierprotein- → CO2 + 3-oxooctanoyl-acp + ACP  (cytosol)
   Genes: 1286405_._4_._peg_._1223 and 1286405_._4_._peg_._1228

7. Decanoyl-[acyl-carrier protein]:malonyl-[acyl-carrier-protein] C-acyltransferase (decarboxylating), EC 2.3.1.179, 2.3.1.180, 2.3.1.41
   Decanoyl-ACP + Malonyl-acyl-carrierprotein- → CO2 + 3-oxododecanoyl-acp + ACP  (cytosol)
   Genes: 1286405_._4_._peg_._1223 and 1286405_._4_._peg_._1228

8. dodecanoyl-[acyl-carrier-protein]:malonyl-[acyl-carrier-protein] C-acyltransferase (decarboxylating), EC 2.3.1.179, 2.3.1.180, 2.3.1.41
   Dodecanoyl-ACP + Malonyl-acyl-carrierprotein- → CO2 + 3-oxotetradecanoyl-acp + ACP  (cytosol)
   Genes: 1286405_._4_._peg_._1223 and 1286405_._4_._peg_._1228

9. Tetradecanoyl-[acyl-carrier protein]:malonyl-[acyl-carrier-protein] C-acyltransferase (decarboxylating), EC 2.3.1.179, 2.3.1.180, 2.3.1.41
   Myristoyl-ACP + Malonyl-acyl-carrierprotein- → CO2 + 3-oxohexadecanoyl-acp + ACP  (cytosol)
   Genes: 1286405_._4_._peg_._1223 and 1286405_._4_._peg_._1228

10. Octanoyl-[acyl-carrier protein]:malonyl-[acyl-carrier-protein] C-acyltransferase (decarboxylating), EC 2.3.1.179, 2.3.1.180, 2.3.1.41
   Octanoyl-ACP + Malonyl-acyl-carrierprotein- → CO2 + 3-oxodecanoyl-acp + ACP  (cytosol)
   Genes: 1286405_._4_._peg_._1223 and 1286405_._4_._peg_._1228

11. Palmitate:CoA ligase (AMP-forming), EC 6.2.1.3
   ATP + CoA + Palmitate → PPi + AMP + H+ + Palmitoyl-CoA  (cytosol)
   Genes: 1286405_._4_._peg_._1557

12. Acetyl-CoA:carbon-dioxide ligase (ADP-forming), EC 6.4.1.2
   ATP + Acetyl-CoA + H2CO3 ⇌ ADP + Phosphate + H+ + Malonyl-CoA  (cytosol)
   Genes: 1286405_._4_._peg_._1039